KBase model GCF_001042675.1: Pyrimidine metabolism
Organism: Parascardovia denticolens DSM 10105 = JCM 12538
23 reactions and 23 genes.
The model file names no subsystems; reactions are grouped by the subsystem or pathway that their identifiers have in BiGG, VMH, KEGG or MetaCyc, so a group may be only a fragment of its pathway.

reaction | equation | compartment | EC | gene rule | PMID
rxn00364_c0: ATP:CMP phosphotransferase | ATP + CMP + H+ ⇌ ADP + CDP | cytosol | 2.7.4.14, 2.7.4.25 | PSDT_RS04060 | -
rxn01219_c0: ATP:dCMP phosphotransferase | ATP + H+ + dCMP ⇌ ADP + dCDP | cytosol | 2.7.4.14, 2.7.4.25 | PSDT_RS04060 | -
rxn01362_c0: Orotidine-5'-phosphate:diphosphate phospho-alpha-D-ribosyl-transferase | PRPP + Orotate → PPi + H+ + Orotidylic acid | cytosol | 2.4.2.10 | PSDT_RS04240 | -
rxn00710_c0: orotidine-5'-phosphate carboxy-lyase (UMP-forming) | H+ + Orotidylic acid → CO2 + UMP | cytosol | 4.1.1.23 | PSDT_RS04255 and PSDT_RS06155 | -
rxn01465_c0: (S)-Dihydroorotate amidohydrolase | H2O + S-Dihydroorotate ⇌ H+ + N-Carbamoyl-L-aspartate | cytosol | 3.5.2.3 | PSDT_RS04260 | -
rxn00707_c0: ITP:cytidine 5'-phosphotransferase | ITP + Cytidine ⇌ CMP + H+ + IDP | cytosol | 2.7.1.48 | PSDT_RS04060 | -
rxn01518_c0: ATP:deoxyuridine 5'-phosphotransferase | ATP + Deoxyuridine ⇌ ADP + H+ + dUMP | cytosol | 2.7.1.21 | PSDT_RS05840 | -
rxn01520_c0: 5,10-Methylenetetrahydrofolate:dUMP C-methyltransferase | 5-10-Methylenetetrahydrofolate + dUMP → dTMP + Dihydrofolate | cytosol | 2.1.1.45 | PSDT_RS05765 | -
rxn01143_c0: ATP:thymidine 5'-phosphotransferase | ATP + Thymidine ⇌ ADP + H+ + dTMP | cytosol | 2.7.1.21 | PSDT_RS05840 | -
rxn01513_c0: ATP:dTMP phosphotransferase | ATP + H+ + dTMP ⇌ ADP + dTDP | cytosol | 2.7.4.12, 2.7.4.13, 2.7.4.9 | PSDT_RS00670 | -
rxn00776_c0: uracil hydro-lyase (adding D-ribose 5-phosphate;pseudouridine-5'-phosphate-forming) | Uracil + ribose-5-phosphate → H2O + Pseudouridine 5'-phosphate | cytosol | 3.2.-.-, 4.2.1.70 | (PSDT_RS06850 and PSDT_RS06635) or (PSDT_RS05355 and PSDT_RS04065 and PSDT_RS02205) | -
rxn00711_c0: UMP:diphosphate phospho-alpha-D-ribosyltransferase | Uracil + PRPP → PPi + H+ + UMP | cytosol | 2.4.2.9 | PSDT_RS00350 | -
rxn00414_c0: hydrogen-carbonate:L-glutamine amido-ligase (ADP-forming, carbamate-phosphorylating) | H2O + 2 ATP + L-Glutamine + H2CO3 → 2 ADP + Phosphate + L-Glutamate + 2 H+ + Carbamoylphosphate | cytosol | 6.3.5.5 | PSDT_RS03845 and PSDT_RS03850 | -
rxn01018_c0: Carbamoyl-phosphate:L-aspartate carbamoyltransferase | L-Aspartate + Carbamoylphosphate → Phosphate + H+ + N-Carbamoyl-L-aspartate | cytosol | 2.1.3.2 | PSDT_RS04270 or PSDT_RS04265 | -
rxn00367_c0: CTP diphosphohydrolase (diphosphate-forming) | PPi + CMP + 2 H+ → H2O + CTP | cytosol | 3.6.1.-, 3.6.1.65, 3.6.1.8 | - | -
rxn05235_c0: 2'-Deoxyuridine 5'-triphosphate:oxydized-thioredoxin 2'-oxidoreductase | CTP + trdrd → H2O + dCTP + trdox | cytosol | 1.17.4.2 | PSDT_RS07105 | -
rxn01672_c0: dCTP aminohydrolase | H2O + H+ + dCTP → NH3 + dUTP | cytosol | 3.5.4.13 | PSDT_RS00235 | -
rxn01519_c0: dUTP nucleotidohydrolase | H2O + dUTP → PPi + 2 H+ + dUMP | cytosol | 3.6.1.19, 3.6.1.23 | PSDT_RS03775 | -
rxn05289_c0: NADPH:oxidized-thioredoxin oxidoreductase | NADPH + H+ + trdox ⇌ NADP + trdrd | cytosol | 1.6.4.5, 1.8.1.9 | PSDT_RS07750 | -
rxn05236_c0: 2'-Deoxyuridine 5'-triphosphate:oxydized-thioredoxin 2'-oxidoreductase | UTP + trdrd → H2O + dUTP + trdox | cytosol | 1.17.4.2 | PSDT_RS07105 | -
rxn00410_c0: UTP:ammonia ligase(ADP-forming) | ATP + NH3 + UTP ⇌ ADP + Phosphate + CTP + 2 H+ | cytosol | 6.3.4.2 | PSDT_RS04435 | -
rxn00407_c0: CTP aminohydrolase | H2O + CTP + H+ → NH3 + UTP | cytosol | 3.5.4.13 | PSDT_RS00235 | -
rxn00412_c0: UTP:L-glutamine amido-ligase (ADP-forming) | H2O + ATP + L-Glutamine + UTP → ADP + Phosphate + L-Glutamate + CTP + 2 H+ | cytosol | 6.3.4.2 | PSDT_RS04435 | -

Genes: PSDT_RS04060, PSDT_RS07105, PSDT_RS04255, PSDT_RS06155, PSDT_RS04240, PSDT_RS04260, PSDT_RS05840, PSDT_RS06850, PSDT_RS06635, PSDT_RS05355, PSDT_RS04065, PSDT_RS02205, PSDT_RS00350, PSDT_RS04435, PSDT_RS04270, PSDT_RS04265, PSDT_RS00235, PSDT_RS03845, PSDT_RS03850, PSDT_RS03775, PSDT_RS00670, PSDT_RS07750, PSDT_RS05765